AGORA2 Escherichia coli PA41: Arginine and proline metabolism
Organism: Escherichia coli PA41
36 reactions and 36 genes.

1. 5-deoxyadenosine nuclosidase (5DOAN)
   5-Deoxyadenosine + H2O -> 5-deoxyribose + Adenine  (cytosol)

2. Trans-aconitate methyltransferase (ACONMT), EC 2.1.1.144
   trans-Aconitate + S-Adenosyl-L-methionine -> E-3-carboxy-2-pentenedioate 6-methyl ester + S-Adenosyl-L-homocysteine  (cytosol)
   Genes: BF00_RS15775
   MetaNetX MNXR441

3. acetylornithine transaminase (ACOTA), EC 2.6.1.11
   N(2)-acetyl-L-ornithine + 2-Oxoglutarate <-> 2-acetamido-5-oxopentanoate + L-glutamate  (cytosol)
   Genes: 1005509.3.4835_7.peg
   MetaNetX MNXR30610

4. glutamate 5-kinase (GLU5K), EC 2.7.2.11
   ATP + L-glutamate -> ADP + L-Glutamate 5-phosphate  (cytosol)
   Genes: 1005509.3.331.peg
   MetaNetX MNXR32778

5. Glutamate-5-semialdehyde dehydrogenase, reversible (G5SDr), EC 1.2.1.41
   L-Glutamate 5-phosphate + H+ + NADPH <-> L-Glutamate 5-semialdehyde + NADP+ + phosphate  (cytosol)
   Genes: BF00_RS23960
   MetaNetX MNXR2454

6. ornithine transacetylase (ORNTAC), EC 2.3.1.35
   N(2)-acetyl-L-ornithine + L-glutamate <-> N-acetyl-L-glutamate(2-) + Ornithine  (cytosol)
   Genes: 1005509.3.4834.peg
   MetaNetX MNXR32051

7. acetylglutamate kinase (ACGK), EC 2.7.2.8
   N-acetyl-L-glutamate(2-) + ATP -> N-acetyl-L-gamma-glutamyl phosphate(3-) + ADP  (cytosol)
   Genes: BF00_RS02710
   MetaNetX MNXR382

8. Adenosylmethionine Decarboxylase (ADMDC), EC 4.1.1.50
   S-Adenosyl-L-methionine + H+ -> S-Adenosylmethioninamine + CO2  (cytosol)
   Genes: BF00_RS24660
   Rhea 15984; KEGG R00178; MetaNetX MNXR95455

9. allophanate hydrolase (ALPHNH), EC 3.5.1.54
   Allophanate + H2O + 3 H+ -> 2 CO2 + 2 Ammonium  (cytosol)
   Genes: BF00_RS21575 and BF00_RS21580
   MetaNetX MNXR81667

10. amidase (AMID), EC 3.5.1.4
   4-Guanidinobutanamide + H2O -> 4-Guanidinobutanoate + Ammonium  (cytosol)
   Genes: BF00_RS24075
   MetaNetX MNXR81677

11. amidase (AMID2), EC 3.5.1.4
   H2O + 2-Phenylacetamide -> Ammonium + phenylacetate  (cytosol)
   Genes: BF00_RS24075
   MetaNetX MNXR81678

12. amidase (AMID4), EC 3.5.1.4
   Acetamide + H2O -> Acetate + Ammonium  (cytosol)
   Genes: BF00_RS24075
   MetaNetX MNXR81680

13. amidase (AMID5), EC 3.5.1.4
   Acrylamide + H2O -> acrylate + Ammonium  (cytosol)
   Genes: BF00_RS24075
   MetaNetX MNXR81681

14. arginine decarboxylase (ARGDC), EC 4.1.1.19
   L-arginine + H+ -> agmatinium(2+) + CO2  (cytosol)
   Genes: BF00_RS01850 or BF00_RS07825
   MetaNetX MNXR778

15. agmatinase (AGMT), EC 3.5.3.11
   agmatinium(2+) + H2O -> Putrescine + Urea  (cytosol)
   Genes: BF00_RS07835
   MetaNetX MNXR558

16. Putrescine Transaminase (PTRCTA), EC 2.6.1.29
   2-Oxoglutarate + Putrescine -> 4-Aminobutanal + L-glutamate  (cytosol)
   Genes: BF00_RS07205
   MetaNetX MNXR32288

17. urease (UREA), EC 3.5.1.5
   H2O + 2 H+ + Urea -> CO2 + 2 Ammonium  (cytosol)
   Genes: (BF00_RS19130 and BF00_RS0126490 and BF00_RS19135) or (BF00_RS19125 and BF00_RS19115 and BF00_RS19120 and BF00_RS19140)
   MetaNetX MNXR84402

18. Arginine succinyltransferase (AST), EC 2.3.1.109
   L-arginine + Succinyl-CoA -> CoA + H+ + N2-Succinyl-L-arginine  (cytosol)
   Genes: BF00_RS14440
   MetaNetX MNXR879

19. Succinylarginine dihydrolase (SADH), EC 2.6.1.69
   2 H2O + 2 H+ + N2-Succinyl-L-arginine -> CO2 + 2 Ammonium + N2-Succinyl-L-ornithine  (cytosol)
   Genes: BF00_RS14450
   MetaNetX MNXR84149

20. Succinylornithine transaminase (SOTA), EC 2.6.1.81
   2-Oxoglutarate + N2-Succinyl-L-ornithine -> L-glutamate + N2-Succinyl-L-glutamate 5-semialdehyde  (cytosol)
   Genes: BF00_RS14435
   MetaNetX MNXR32423

21. Succinylglutamic semialdehyde dehydrogenase (SGSAD), EC 1.2.1.71
   H2O + NAD+ + N2-Succinyl-L-glutamate 5-semialdehyde -> 2 H+ + NADH + N2-Succinyl-L-glutamate  (cytosol)
   Genes: BF00_RS14445
   MetaNetX MNXR4831

22. Succinylglutamate desuccinylase (SGDS), EC 3.5.1.96
   H2O + N2-Succinyl-L-glutamate -> L-glutamate + Succinate  (cytosol)
   Genes: BF00_RS14455
   MetaNetX MNXR32394

23. Carbamate kinase (CBMK)
   ATP + CO2 + Ammonium -> ADP + Carbamoyl phosphate + 2 H+  (cytosol)
   Genes: BF00_RS22355 or BF00_RS23370

24. L-Erythro-4-Hydroxyglutamate:2-Oxoglutarate Aminotransferase (EHGLAT), EC 2.6.1.1
   2-Oxoglutarate + erythro-4-hydroxy-L-glutamate(1-) -> 4-hydroxy-2-oxoglutarate(2-) + L-glutamate  (cytosol)
   Genes: BF00_RS20265
   MetaNetX MNXR33771

25. 2-dehydro-3-deoxy-phosphogluconate aldolase (DDPGA), EC 4.1.2.14
   4-hydroxy-2-oxoglutarate(2-) <-> glyoxylate + Pyruvate  (cytosol)
   Genes: BF00_RS13925 and BF00_RS13925
   MetaNetX MNXR1487

26. gamma-glutamyl-gamma aminobutyric acid dehydrogenase (GGGABADr), EC 1.2.1.-
   gamma-glutamyl-gamma-butyraldehyde + H2O + NADP+ <-> gamma-glutamyl-gamma aminobutyric acid + 2 H+ + NADPH  (cytosol)
   Genes: BF00_RS16605
   MetaNetX MNXR2598

27. Gamma-glutamyl-gamma aminobutyric acid dehydrogenase, NAD (GGGABARr), EC 1.2.1.-
   gamma-glutamyl-gamma-butyraldehyde + H2O + NAD+ <-> gamma-glutamyl-gamma aminobutyric acid + 2 H+ + NADH  (cytosol)
   Genes: BF00_RS16605
   MetaNetX MNXR85589

28. methylthioadenosine nucleosidase (MTAN), EC 3.2.2.16
   5-Methylthioadenosine + H2O -> 5-Methylthio-D-ribose + Adenine  (cytosol)
   Genes: BF00_RS24475 and BF00_RS24475
   MetaNetX MNXR3638

29. L-ProlineNADP+ 5-oxidoreductase (P5CRyr), EC 1.5.1.2
   NADP+ + L-proline <-> 1-Pyrroline-5-carboxylate + 2 H+ + NADPH  (cytosol)
   Genes: BF00_RS23055
   MetaNetX MNXR7299

30. L-ProlineNAD+ 5-Oxidoreductase (PRO1x), EC 1.5.1.2, 1.5.99.8
   NAD+ + L-proline -> 1-Pyrroline-5-carboxylate + 2 H+ + NADH  (cytosol)
   Genes: BF00_RS23055
   Rhea 14108; KEGG R01248; MetaNetX MNXR102303

31. Proline Dehydrogenase (PROD2), EC 1.5.-.-, 1.5.99.8
   FAD + L-proline -> 1-Pyrroline-5-carboxylate + FADH2 + H+  (cytosol)
   Genes: BF00_RS19435
   KEGG R10507; MetaNetX MNXR103187

32. Proline dehydrogenase (trans-4-Hydroxy-L-proline) (PROD3), EC 1.5.99.8
   trans-4-hydroxy-L-proline + FAD <-> L-1-Pyrroline-3-hydroxy-5-carboxylate + FADH2 + H+  (cytosol)
   Genes: BF00_RS19435
   MetaNetX MNXR85051

33. Glutathionylspermidine amidase (GSPMDA), EC 3.5.1.78
   Glutathionylspermidine + H2O -> Reduced glutathione + Spermidine  (cytosol)
   Genes: BF00_RS07600
   MetaNetX MNXR2822

34. Glutathionylspermidine synthetase (GSPMDS), EC 6.3.1.8
   ATP + Reduced glutathione + Spermidine -> ADP + Glutathionylspermidine + H+ + phosphate  (cytosol)
   Genes: BF00_RS07600
   MetaNetX MNXR2823

35. Spermidine acetyltransferase (SPMDAT1), EC 2.3.1.57
   Acetyl-CoA + Spermidine -> N(1)-acetylspermidinium(2+) + CoA + H+  (cytosol)
   Genes: BF00_RS15235
   MetaNetX MNXR104491

36. Spermidine acetyltransferase (N8) (SPMDAT2), EC 2.3.1.57, 2.6.1.29
   Acetyl-CoA + Spermidine -> CoA + H+ + N(8)-acetylspermidinium(2+)  (cytosol)
   Genes: BF00_RS15235
   MetaNetX MNXR104492

Genes: BF00_RS02710, BF00_RS15775, 1005509.3.4835_7.peg, BF00_RS24660, BF00_RS07835, BF00_RS21575, BF00_RS21580, BF00_RS24075, BF00_RS01850, BF00_RS07825, BF00_RS14440, BF00_RS22355, BF00_RS23370, BF00_RS13925, BF00_RS20265, BF00_RS23960, BF00_RS16605, 1005509.3.331.peg, BF00_RS07600, BF00_RS24475, 1005509.3.4834.peg, BF00_RS23055, BF00_RS19435, BF00_RS07205, BF00_RS14450, BF00_RS14455, BF00_RS14445, BF00_RS14435, BF00_RS15235, BF00_RS19130, BF00_RS0126490, BF00_RS19135, BF00_RS19125, BF00_RS19115, BF00_RS19120, BF00_RS19140